TCA cycle VIII (Chlamydia) in an organism or community that the file does not name
Subsystem of input (galaxyproject/tools-iuc), a genome-scale metabolic model of an organism or community that the file does not name. It holds 7 reactions and 5 genes.
The model file names no subsystems; reactions are grouped by the subsystem or pathway that their identifiers have in BiGG, VMH, KEGG or MetaCyc, so a group may be only a fragment of its pathway.

- Fumarate + Menaquinol 8 -> Succinate + Menaquinone 8 in the cytosol. fumarate reductase (EC 1.3.5.1), encoded by (sp_P00363_FRDA_ECOLI or sp_P0AC41_SDHA_ECOLI or sp_P0AC47_FRDB_ECOLI) and sp_P0A8Q0_FRDC_ECOLI and sp_P0A8Q3_FRDD_ECOLI.
- Succinate + Ubiquinone-8 -> Fumarate + Ubiquinol-8 in the cytosol. fumarate reductase complex (i.e. FRD, involved in anaerobic respiration, repressed in aerobic respiration) (EC 1.3.5.1), encoded by (sp_P00363_FRDA_ECOLI or sp_P0AC41_SDHA_ECOLI or sp_P0AC47_FRDB_ECOLI) and sp_P0A8Q0_FRDC_ECOLI and sp_P0A8Q3_FRDD_ECOLI.
- Fumarate + 2-Demethylmenaquinol 8 -> Succinate + 2-Demethylmenaquinone 8 in the cytosol. fumarate reductase (EC 1.3.5.1), encoded by (sp_P00363_FRDA_ECOLI or sp_P0AC41_SDHA_ECOLI or sp_P0AC47_FRDB_ECOLI) and sp_P0A8Q0_FRDC_ECOLI and sp_P0A8Q3_FRDD_ECOLI.
- Succinate + Ubiquinone-6 -> Fumarate + Ubiquinol-6 in the cytosol. Succinic dehydrogenase (EC 1.3.5.1), encoded by (sp_P00363_FRDA_ECOLI or sp_P0AC41_SDHA_ECOLI or sp_P0AC47_FRDB_ECOLI) and sp_P0A8Q0_FRDC_ECOLI and sp_P0A8Q3_FRDD_ECOLI.
- Fumarate + Menaquinol6 -> Succinate + Menaquinone6 in the cytosol. fumarate reductase (EC 1.3.5.1), encoded by (sp_P00363_FRDA_ECOLI or sp_P0AC41_SDHA_ECOLI or sp_P0AC47_FRDB_ECOLI) and sp_P0A8Q0_FRDC_ECOLI and sp_P0A8Q3_FRDD_ECOLI.
- Fumarate [cytosol] + mql7 [extracellular space] <-> Succinate [cytosol] + Menaquinone 7 [extracellular space]. succinate dehydrogenase (menaquinol 7:0 proton) (EC 1.3.5.1), encoded by (sp_P00363_FRDA_ECOLI or sp_P0AC41_SDHA_ECOLI or sp_P0AC47_FRDB_ECOLI) and sp_P0A8Q0_FRDC_ECOLI and sp_P0A8Q3_FRDD_ECOLI.
- Fumarate [cytosol] + methymenaquinol 7 [extracellular space] -> Succinate [cytosol] + methylmenaquinone 7 [extracellular space]. succinate dehydrogenase (methylmenaquinol 7: 0proton) (EC 1.3.5.1), encoded by (sp_P00363_FRDA_ECOLI or sp_P0AC41_SDHA_ECOLI or sp_P0AC47_FRDB_ECOLI) and sp_P0A8Q0_FRDC_ECOLI and sp_P0A8Q3_FRDD_ECOLI.